output_orthofinder_from_IAI1 (PaulineGHG/aucomana): cardiolipin biosynthesis I
Organism: an organism or community that the file does not name
3 reactions and 4 genes.

- a CDP-diacylglycerol + sn-glycerol 3-phosphate -> CMP + 1-(3-sn-phosphatidyl)-sn-glycerol 3-phosphate + H+ in the cytosol. phosphatidylglycerophosphate synthetase, encoded by UTI89_C2113.
- 1-(3-sn-phosphatidyl)-sn-glycerol 3-phosphate + H2O -> an L-1-phosphatidyl-sn-glycerol + phosphate in the cytosol. phosphatidylglycerophosphatase A, encoded by (UTI89_C0441) or (UTI89_C1549).
- 2 an L-1-phosphatidyl-sn-glycerol -> a cardiolipin + glycerol in the cytosol. cardiolipin synthase 1, encoded by UTI89_C1447.

Genes: UTI89_C1447, UTI89_C0441, UTI89_C1549, UTI89_C2113